Benzoate degradation in Rothia dentocariosa (strain ATCC 17931 / CDC X599 / XDIA)
Subsystem of Path2Models BMID000000140642, a genome-scale metabolic model of Rothia dentocariosa (strain ATCC 17931 / CDC X599 / XDIA). It holds 7 reactions and 4 genes.
The model assigns no subsystems; reactions are grouped by the KEGG pathway of their KEGG reaction, so a group may be only a fragment of its pathway. Arrows are two-way because the pipeline did not curate directions.

1. (S)-3-Hydroxybutanoyl-CoA hydro-lyase (MNXR1863_i), EC 4.2.1.-, 4.2.1.116, 4.2.1.17, 4.2.1.55
   H2O + crotonoyl-CoA(4-) <-> (S)-3-hydroxybutanoyl-CoA(4-)  (intracellular)
   Genes: MetaCyc_GHPW_611_MONOMER
   KEGG R03026

2. 2-Carboxy-2,5-dihydro-5-oxofuran-2-acetate lyase (decyclizing) (MNXR3655_i), EC 5.5.1.2
   H(+) + 3-carboxy-cis,cis-muconate(3-) <-> 2-(carboxylatomethyl)-5-oxo-2,5-dihydro-2-furoate(2-)  (intracellular)
   KEGG R03307

3. 4-Carboxymuconolactone carboxy-lyase (MNXR228_i), EC 4.1.1.44
   H(+) + 2-(carboxylatomethyl)-5-oxo-2,5-dihydro-2-furoate(2-) <-> CO(2) + 5-oxo-4,5-dihydro-2-furylacetate  (intracellular)
   Genes: HMPREF0733_RS03885 [HMPREF0733_10823] or MetaCyc_GHPW_838_MONOMER
   KEGG R03470

4. 4-carboxymethylbut-3-en-4-olide enol-lactonohydrolase (MNXR4008_i), EC 3.1.1.24
   H2O + 5-oxo-4,5-dihydro-2-furylacetate <-> H(+) + 3-oxoadipate  (intracellular)
   KEGG R02991

5. 3-oxoadipate:NADP+ oxidoreductase (MNXR7242_i), EC 1.3.1.32
   H(+) + maleylacetate + NADPH <-> NADP(+) + 3-oxoadipate  (intracellular)
   Genes: MetaCyc_GHPW_1476_MONOMER
   KEGG R02989

6. Protocatechuate:oxygen 3,4-oxidoreductase (decyclizing) (MNXR4119_i), EC 1.13.11.3
   2 H(+) + 3-carboxy-cis,cis-muconate(3-) <-> 3,4-dihydroxybenzoate + dioxygen  (intracellular)
   KEGG R01631

7. acetaldehyde:NAD+ oxidoreductase (CoA-acetylating) (MNXR353_i), EC 1.2.1.10
   H(+) + NADH(2-) + acetyl-CoA(4-) <-> CoA + acetaldehyde + NAD(+)  (intracellular)
   KEGG R00228